Pathway: Valine, leucine and isoleucine biosynthesis - Enterobacter roggenkampii 35734
KEGG pathway ecls00290
Organism: Enterobacter roggenkampii 35734 (Prokaryotes > Bacteria > Enterobacteria > Enterobacter)
Projected from a reference pathway through KEGG orthologs, so not all of it need apply to this organism.
Only part of this genome's gene assignments is listed here.
Class: Metabolism > Amino acid metabolism

Valine/isoleucine biosynthesis, pyruvate => valine / 2-oxobutanoate => isoleucine (module M00019, complete in this genome):
1) Pyruvate => (S)-2-Acetolactate. (S)-2-Acetolactate + CO2 <=> 2 Pyruvate (R00226, EC 2.2.1.6). Catalysed by acetolactate synthase I/II/III large subunit: LI67_001055, LI67_004585, LI67_006600, LI67_023625; acetolactate synthase I/III small subunit: LI67_001060, ilvH (LI67_004590); acetolactate synthase II small subunit: ilvM (LI67_023620).
2) (S)-2-Acetolactate <=> 3-Hydroxy-3-methyl-2-oxobutanoic acid (R05071, EC 1.1.1.86). Catalysed by ketol-acid reductoisomerase: LI67_023595.
3) 3-Hydroxy-3-methyl-2-oxobutanoic acid <=> (R)-2,3-Dihydroxy-3-methylbutanoate. (R)-2,3-Dihydroxy-3-methylbutanoate + NADP+ <=> 3-Hydroxy-3-methyl-2-oxobutanoic acid + NADPH + H+ (R04440, EC 1.1.1.86). Catalysed by ketol-acid reductoisomerase: LI67_023595.
  Alternative to steps 2-3: (S)-2-Acetolactate => (R)-2,3-Dihydroxy-3-methylbutanoate. (R)-2,3-Dihydroxy-3-methylbutanoate + NADP+ <=> (S)-2-Acetolactate + NADPH + H+ (R04439, EC 1.1.1.86). Catalysed by ketol-acid reductoisomerase: LI67_023595.
4) (R)-2,3-Dihydroxy-3-methylbutanoate => 3-Methyl-2-oxobutanoic acid. (R)-2,3-Dihydroxy-3-methylbutanoate <=> 3-Methyl-2-oxobutanoic acid + H2O (R04441, EC 4.2.1.9). Catalysed by dihydroxy-acid dehydratase: LI67_023610.
5) 3-Methyl-2-oxobutanoic acid => L-Valine. L-Valine + 2-Oxoglutarate <=> 3-Methyl-2-oxobutanoic acid + L-Glutamate (R01214, EC 2.6.1.42). Catalysed by branched-chain amino acid aminotransferase: LI67_023615.
6) New starting compound: 2-Oxobutanoate => (S)-2-Aceto-2-hydroxybutanoate. Pyruvate + 2-Oxobutanoate <=> (S)-2-Aceto-2-hydroxybutanoate + CO2 (R08648, EC 2.2.1.6). Catalysed by acetolactate synthase I/II/III large subunit: LI67_001055, LI67_004585, LI67_006600, LI67_023625; acetolactate synthase I/III small subunit: LI67_001060, ilvH; acetolactate synthase II small subunit: ilvM.
7) (S)-2-Aceto-2-hydroxybutanoate <=> (R)-3-Hydroxy-3-methyl-2-oxopentanoate (R05069, EC 1.1.1.86). Catalysed by ketol-acid reductoisomerase: LI67_023595.
8) (R)-3-Hydroxy-3-methyl-2-oxopentanoate <=> (R)-2,3-Dihydroxy-3-methylpentanoate. (R)-2,3-Dihydroxy-3-methylpentanoate + NADP+ <=> (R)-3-Hydroxy-3-methyl-2-oxopentanoate + NADPH + H+ (R05068, EC 1.1.1.86). Catalysed by ketol-acid reductoisomerase: LI67_023595.
9) (R)-2,3-Dihydroxy-3-methylpentanoate => (S)-3-Methyl-2-oxopentanoic acid. (R)-2,3-Dihydroxy-3-methylpentanoate <=> (S)-3-Methyl-2-oxopentanoic acid + H2O (R05070, EC 4.2.1.9). Catalysed by dihydroxy-acid dehydratase: LI67_023610.
10) (S)-3-Methyl-2-oxopentanoic acid => L-Isoleucine. L-Isoleucine + 2-Oxoglutarate <=> (S)-3-Methyl-2-oxopentanoic acid + L-Glutamate (R02199, EC 2.6.1.42). Catalysed by branched-chain amino acid aminotransferase: LI67_023615.

Leucine biosynthesis, 2-oxoisovalerate => 2-oxoisocaproate (module M00432, complete in this genome):
1) 3-Methyl-2-oxobutanoic acid + Acetyl-CoA => alpha-Isopropylmalate. alpha-Isopropylmalate + CoA <=> Acetyl-CoA + 3-Methyl-2-oxobutanoic acid + H2O (R01213, EC 2.3.3.13). Catalysed by 2-isopropylmalate synthase: LI67_004575, LI67_018665.
2) alpha-Isopropylmalate <=> (2R,3S)-3-Isopropylmalate. alpha-Isopropylmalate <=> 2-Isopropylmaleate + H2O (R03968, EC 4.2.1.33). Catalysed by 3-isopropylmalate/(R)-2-methylmalate dehydratase small subunit: leuD (LI67_004560). Then: (2R,3S)-3-Isopropylmalate <=> 2-Isopropylmaleate + H2O (R04001, EC 4.2.1.33). Catalysed by 3-isopropylmalate/(R)-2-methylmalate dehydratase small subunit: leuD.
3) (2R,3S)-3-Isopropylmalate => 4-Methyl-2-oxopentanoate. Reaction R04426 then R01652.

Further reactions:
  L-Threonine => 2-Oxobutanoate. L-Threonine <=> 2-Oxobutanoate + Ammonia (R00996, EC 4.3.1.19). Catalysed by threonine dehydratase: LI67_021115, LI67_023605.
  (R)-2-Methylmalate => 2-Methylmaleate. (R)-2-Methylmalate <=> 2-Methylmaleate + H2O (R03896, EC 4.2.1.35). Catalysed by 3-isopropylmalate/(R)-2-methylmalate dehydratase small subunit: leuD.
  2-Methylmaleate => D-erythro-3-Methylmalate. 2-Methylmaleate + H2O <=> D-erythro-3-Methylmalate (R03898, EC 4.2.1.35). Catalysed by 3-isopropylmalate/(R)-2-methylmalate dehydratase small subunit: leuD.
  3-Methyl-2-oxobutanoic acid <=> L-Valine. L-Valine + Pyruvate <=> 3-Methyl-2-oxobutanoic acid + L-Alanine (R01215, EC 2.6.1.66). Catalysed by valine--pyruvate aminotransferase: avtA (LI67_001730); alanine-synthesizing transaminase: LI67_016610.
  L-Leucine <=> 4-Methyl-2-oxopentanoate. L-Leucine + 2-Oxoglutarate <=> 4-Methyl-2-oxopentanoate + L-Glutamate (R01090, EC 2.6.1.42). Catalysed by branched-chain amino acid aminotransferase: LI67_023615.

Modules complete in this genome:
  Valine/isoleucine biosynthesis, pyruvate => valine / 2-oxobutanoate => isoleucine (M00019)
  Isoleucine biosynthesis, threonine => 2-oxobutanoate => isoleucine (M00570)
  Leucine biosynthesis, 2-oxoisovalerate => 2-oxoisocaproate (M00432)
